Path2Models BMID000000141298: Lipoic acid metabolism
Organism: Prochlorococcus marinus (strain MIT 9215)
6 reactions and 4 genes.
The model assigns no subsystems; reactions are grouped by the KEGG pathway of their KEGG reaction, so a group may be only a fragment of its pathway. Arrows are two-way because the pipeline did not curate directions.

reaction | equation | compartment | EC | gene rule | PMID
MNXR60509_i: R07771 | AMP + a [lipoyl-carrier protein] N6-lipoyl-L-lysine ⇌ lipoyl-AMP(1-) + apoprotein | intracellular | 2.7.7.63 | P9215_06201 | -
MNXR8719_i: ATP:lipoate adenylyltransferase | H(+) + lipoate + ATP ⇌ diphosphate(3-) + lipoyl-AMP(1-) | intracellular | 2.7.7.63 | P9215_06201 | -
MNXR60508_i: lipoyl-[acp]:protein N6-lipoyltransferase | holo-[acyl-carrier protein] + a [lipoyl-carrier protein] N6-lipoyl-L-lysine ⇌ Lipoyl-[acp] + apoprotein | intracellular | 2.3.1.181 | P9215_04781 | -
MNXR60507_i: octanoyl-[acp]:sulfur sulfurtransferase | 2 5'-deoxyadenosine + 2 L-methionine zwitterion + Lipoyl-[acp] ⇌ 2 S-adenosyl-L-methionine + 2 a sulfur acceptor + octanoyl-[acyl-carrier protein] | intracellular | 2.8.1.8 | P9215_12321 or P9215_17821 | -
MNXR60506_i: protein N6-(octanoyl)lysine:sulfur sulfurtransferase | 2 5'-deoxyadenosine + 2 L-methionine zwitterion + a [lipoyl-carrier protein] N6-lipoyl-L-lysine ⇌ 2 S-adenosyl-L-methionine + Protein N6-(octanoyl)lysine + 2 a sulfur acceptor | intracellular | 2.8.1.8 | P9215_12321 or P9215_17821 | -
MNXR48828_i: octanoyl-[acp]:protein N6-octanoyltransferase | apoprotein + octanoyl-[acyl-carrier protein] ⇌ Protein N6-(octanoyl)lysine + holo-[acyl-carrier protein] | intracellular | 2.3.1.181 | P9215_04781 | -

Genes: P9215_12321, P9215_17821, P9215_04781, P9215_06201